One subsystem of modelKMX_Hemoglobin (edkerk/pcSecYeastSpecies), a genome-scale metabolic model of an organism or community that the file does not name: 21465 reactions and 269 genes (part 5 of 97).
The model file names no subsystems; reactions are grouped by the subsystem or pathway that their identifiers have in BiGG, VMH, KEGG or MetaCyc, so a group may be only a fragment of its pathway.

580. KLMA_20402_ERNG_FLI_NG_Cwh41p_complex ER Glycan trimming I
   H2O[endoplasmic reticulum] + KLMA_20402_G3M9 [endoplasmic reticulum] => D-glucose[endoplasmic reticulum] + KLMA_20402_G2M9 [endoplasmic reticulum]

581. KLMA_20402_ERNG_FLII_NG_Rot2p_complex ER Glycan trimming II
   H2O[endoplasmic reticulum] + KLMA_20402_G2M9 [endoplasmic reticulum] => D-glucose[endoplasmic reticulum] + KLMA_20402_G1M9 [endoplasmic reticulum]

582. KLMA_20402_ERNG_FLIII_NG_Rot2p_complex ER Glycan trimming III
   H2O[endoplasmic reticulum] + KLMA_20402_G1M9 [endoplasmic reticulum] => D-glucose[endoplasmic reticulum] + KLMA_20402_M9 [endoplasmic reticulum]

583. KLMA_20402_ERNG_FLIV_NG_Mns1p_complex ER demanosylation I
   H2O[endoplasmic reticulum] + KLMA_20402_M9 [endoplasmic reticulum] => D-mannose [endoplasmic reticulum] + KLMA_20402_M8 [endoplasmic reticulum]

584. KLMA_20402_M8_COPII_TransM_ERGL1B_sec_Sec12p_Sar1p_Sec23p_Sec24p_Bet1p_Bos1p_complex Pre budding complex forming for soluble proteins
   H2O[endoplasmic reticulum] + GTP [endoplasmic reticulum] + KLMA_20402_M8 [endoplasmic reticulum] => H+[endoplasmic reticulum] + GDP [endoplasmic reticulum] + phosphate [endoplasmic reticulum] + KLMA_20402_M8_COP_coated [endoplasmic reticulum]

585. KLMA_20402_M8_COPII_common_ERGLA_Sec12p_Sar1p_Sec23p_Sec24p_Erv29p COPII formation
   KLMA_20402_M8_COP_coated [endoplasmic reticulum] => KLMA 20402 M8 COP coated [cytoplasm]

586. KLMA_20402_M8_COPII_common_ERGLA_Ypt1p_Uso1p_bug1p_Bet3p_Bet5p_Trs20p_Trs23p_Trs31p_Trs33p COPII fusion
   H2O [cytoplasm] + GTP [cytoplasm] + KLMA 20402 M8 COP coated [cytoplasm] => H+ [cytoplasm] + phosphate [cytoplasm] + GDP [cytoplasm] + KLMA 20402 M8[Golgi] [Golgi]

587. KLMA 20402 M9 ERAD misfold sec Kar2p complex
   13 H2O[endoplasmic reticulum] + 13 ATP [endoplasmic reticulum] + KLMA_20402_M9 [endoplasmic reticulum] => 13 H+[endoplasmic reticulum] + 13 phosphate [endoplasmic reticulum] + 13 ADP [endoplasmic reticulum] + KLMA_20402_M9_misf [endoplasmic reticulum]

588. KLMA_20405_ERNG_NG_OSTC_complex ER N-glycosylation
   2 Glucose(3)Mannose(9)GlucoseNAc(2)-PP-dolichol [endoplasmic reticulum] + KLMA_20405 [endoplasmic reticulum] => 2 dolichyl phosphate[endoplasmic reticulum] + KLMA_20405_G3M9 [endoplasmic reticulum]

589. KLMA_20405_ERNG_FLI_NG_Cwh41p_complex ER Glycan trimming I
   2 H2O[endoplasmic reticulum] + KLMA_20405_G3M9 [endoplasmic reticulum] => 2 D-glucose[endoplasmic reticulum] + KLMA_20405_G2M9 [endoplasmic reticulum]

590. KLMA_20405_ERNG_FLII_NG_Rot2p_complex ER Glycan trimming II
   2 H2O[endoplasmic reticulum] + KLMA_20405_G2M9 [endoplasmic reticulum] => 2 D-glucose[endoplasmic reticulum] + KLMA_20405_G1M9 [endoplasmic reticulum]

591. KLMA_20405_ERNG_FLIII_NG_Rot2p_complex ER Glycan trimming III
   2 H2O[endoplasmic reticulum] + KLMA_20405_G1M9 [endoplasmic reticulum] => 2 D-glucose[endoplasmic reticulum] + KLMA_20405_M9 [endoplasmic reticulum]

592. KLMA_20405_ERNG_FLIV_NG_Mns1p_complex ER demanosylation I
   2 H2O[endoplasmic reticulum] + KLMA_20405_M9 [endoplasmic reticulum] => 2 D-mannose [endoplasmic reticulum] + KLMA_20405_M8 [endoplasmic reticulum]

593. KLMA_20405_M8_COPII_TransM_ERGL1B_sec_Sec12p_Sar1p_Sec23p_Sec24p_Bet1p_Bos1p_complex Pre budding complex forming for soluble proteins
   H2O[endoplasmic reticulum] + GTP [endoplasmic reticulum] + KLMA_20405_M8 [endoplasmic reticulum] => H+[endoplasmic reticulum] + GDP [endoplasmic reticulum] + phosphate [endoplasmic reticulum] + KLMA_20405_M8_COP_coated [endoplasmic reticulum]

594. KLMA_20405_M8_COPII_common_ERGLA_Sec12p_Sar1p_Sec23p_Sec24p_Erv29p COPII formation
   KLMA_20405_M8_COP_coated [endoplasmic reticulum] => KLMA 20405 M8 COP coated [cytoplasm]

595. KLMA_20405_M8_COPII_common_ERGLA_Ypt1p_Uso1p_bug1p_Bet3p_Bet5p_Trs20p_Trs23p_Trs31p_Trs33p COPII fusion
   H2O [cytoplasm] + GTP [cytoplasm] + KLMA 20405 M8 COP coated [cytoplasm] => H+ [cytoplasm] + phosphate [cytoplasm] + GDP [cytoplasm] + KLMA 20405 M8[Golgi] [Golgi]

596. KLMA 20405 M9 ERAD misfold sec Kar2p complex
   11 H2O[endoplasmic reticulum] + 11 ATP [endoplasmic reticulum] + KLMA_20405_M9 [endoplasmic reticulum] => 11 H+[endoplasmic reticulum] + 11 phosphate [endoplasmic reticulum] + 11 ADP [endoplasmic reticulum] + KLMA_20405_M9_misf [endoplasmic reticulum]

597. KLMA_20423_ERNG_NG_OSTC_complex ER N-glycosylation
   Glucose(3)Mannose(9)GlucoseNAc(2)-PP-dolichol [endoplasmic reticulum] + KLMA_20423 [endoplasmic reticulum] => dolichyl phosphate[endoplasmic reticulum] + KLMA_20423_G3M9 [endoplasmic reticulum]

598. KLMA_20423_ERNG_FLI_NG_Cwh41p_complex ER Glycan trimming I
   H2O[endoplasmic reticulum] + KLMA_20423_G3M9 [endoplasmic reticulum] => D-glucose[endoplasmic reticulum] + KLMA_20423_G2M9 [endoplasmic reticulum]

599. KLMA_20423_ERNG_FLII_NG_Rot2p_complex ER Glycan trimming II
   H2O[endoplasmic reticulum] + KLMA_20423_G2M9 [endoplasmic reticulum] => D-glucose[endoplasmic reticulum] + KLMA_20423_G1M9 [endoplasmic reticulum]

600. KLMA_20423_ERNG_FLIII_NG_Rot2p_complex ER Glycan trimming III
   H2O[endoplasmic reticulum] + KLMA_20423_G1M9 [endoplasmic reticulum] => D-glucose[endoplasmic reticulum] + KLMA_20423_M9 [endoplasmic reticulum]

601. KLMA_20423_ERNG_FLIV_NG_Mns1p_complex ER demanosylation I
   H2O[endoplasmic reticulum] + KLMA_20423_M9 [endoplasmic reticulum] => D-mannose [endoplasmic reticulum] + KLMA_20423_M8 [endoplasmic reticulum]

602. KLMA_20423_M8_COPII_TransM_ERGL1B_sec_Sec12p_Sar1p_Sec23p_Sec24p_Bet1p_Bos1p_complex Pre budding complex forming for soluble proteins
   H2O[endoplasmic reticulum] + GTP [endoplasmic reticulum] + KLMA_20423_M8 [endoplasmic reticulum] => H+[endoplasmic reticulum] + GDP [endoplasmic reticulum] + phosphate [endoplasmic reticulum] + KLMA_20423_M8_COP_coated [endoplasmic reticulum]

603. KLMA_20423_M8_COPII_common_ERGLA_Sec12p_Sar1p_Sec23p_Sec24p_Erv29p COPII formation
   KLMA_20423_M8_COP_coated [endoplasmic reticulum] => KLMA 20423 M8 COP coated [cytoplasm]

604. KLMA_20423_M8_COPII_common_ERGLA_Ypt1p_Uso1p_bug1p_Bet3p_Bet5p_Trs20p_Trs23p_Trs31p_Trs33p COPII fusion
   H2O [cytoplasm] + GTP [cytoplasm] + KLMA 20423 M8 COP coated [cytoplasm] => H+ [cytoplasm] + phosphate [cytoplasm] + GDP [cytoplasm] + KLMA 20423 M8[Golgi] [Golgi]

605. KLMA 20423 M9 ERAD misfold sec Kar2p complex
   12 H2O[endoplasmic reticulum] + 12 ATP [endoplasmic reticulum] + KLMA_20423_M9 [endoplasmic reticulum] => 12 H+[endoplasmic reticulum] + 12 phosphate [endoplasmic reticulum] + 12 ADP [endoplasmic reticulum] + KLMA_20423_M9_misf [endoplasmic reticulum]

606. KLMA_20468_OG_M1_ERNG_NG_OSTC_complex ER N-glycosylation
   3 Glucose(3)Mannose(9)GlucoseNAc(2)-PP-dolichol [endoplasmic reticulum] + KLMA_20468_OG_M1 [endoplasmic reticulum] => 3 dolichyl phosphate[endoplasmic reticulum] + KLMA_20468_OG_M1_G3M9 [endoplasmic reticulum]

607. KLMA_20468_OG_M1_ERNG_FLI_NG_Cwh41p_complex ER Glycan trimming I
   3 H2O[endoplasmic reticulum] + KLMA_20468_OG_M1_G3M9 [endoplasmic reticulum] => 3 D-glucose[endoplasmic reticulum] + KLMA_20468_OG_M1_G2M9 [endoplasmic reticulum]

608. KLMA_20468_OG_M1_ERNG_FLII_NG_Rot2p_complex ER Glycan trimming II
   3 H2O[endoplasmic reticulum] + KLMA_20468_OG_M1_G2M9 [endoplasmic reticulum] => 3 D-glucose[endoplasmic reticulum] + KLMA_20468_OG_M1_G1M9 [endoplasmic reticulum]

609. KLMA_20468_OG_M1_ERNG_FLIII_NG_Rot2p_complex ER Glycan trimming III
   3 H2O[endoplasmic reticulum] + KLMA_20468_OG_M1_G1M9 [endoplasmic reticulum] => 3 D-glucose[endoplasmic reticulum] + KLMA_20468_OG_M1_M9 [endoplasmic reticulum]

610. KLMA_20468_OG_M1_ERNG_FLIV_NG_Mns1p_complex ER demanosylation I
   3 H2O[endoplasmic reticulum] + KLMA_20468_OG_M1_M9 [endoplasmic reticulum] => 3 D-mannose [endoplasmic reticulum] + KLMA_20468_OG_M1_M8 [endoplasmic reticulum]

611. KLMA_20468_OG_M1_M8_s_COPII_normal_ERGL1A_sec_Sec12p_Sar1p_Sec23p_Sec24p_Erv29p_Bet1p_Bos1p_complex Pre budding complex forming for soluble proteins
   H2O[endoplasmic reticulum] + GTP [endoplasmic reticulum] + KLMA_20468_OG_M1_M8 [endoplasmic reticulum] => H+[endoplasmic reticulum] + GDP [endoplasmic reticulum] + phosphate [endoplasmic reticulum] + KLMA_20468_OG_M1_M8_COP_coated [endoplasmic reticulum]

612. KLMA_20468_OG_M1_M8_COPII_common_ERGLA_Sec12p_Sar1p_Sec23p_Sec24p_Erv29p COPII formation
   KLMA_20468_OG_M1_M8_COP_coated [endoplasmic reticulum] => KLMA 20468 OG M1 M8 COP coated [cytoplasm]

613. KLMA_20468_OG_M1_M8_COPII_common_ERGLA_Ypt1p_Uso1p_bug1p_Bet3p_Bet5p_Trs20p_Trs23p_Trs31p_Trs33p COPII fusion
   H2O [cytoplasm] + GTP [cytoplasm] + KLMA 20468 OG M1 M8 COP coated [cytoplasm] => H+ [cytoplasm] + phosphate [cytoplasm] + GDP [cytoplasm] + KLMA 20468 OG M1 M8[Golgi] [Golgi]

614. KLMA 20468 OG M1 M9 ERAD misfold sec Kar2p complex
   7 H2O[endoplasmic reticulum] + 7 ATP [endoplasmic reticulum] + KLMA_20468_OG_M1_M9 [endoplasmic reticulum] => 7 H+[endoplasmic reticulum] + 7 phosphate [endoplasmic reticulum] + 7 ADP [endoplasmic reticulum] + KLMA_20468_OG_M1_M9_misf [endoplasmic reticulum]

615. KLMA_20471_OG_M1_ERNG_NG_OSTC_complex ER N-glycosylation
   7 Glucose(3)Mannose(9)GlucoseNAc(2)-PP-dolichol [endoplasmic reticulum] + KLMA_20471_OG_M1 [endoplasmic reticulum] => 7 dolichyl phosphate[endoplasmic reticulum] + KLMA_20471_OG_M1_G3M9 [endoplasmic reticulum]

616. KLMA_20471_OG_M1_ERNG_FLI_NG_Cwh41p_complex ER Glycan trimming I
   7 H2O[endoplasmic reticulum] + KLMA_20471_OG_M1_G3M9 [endoplasmic reticulum] => 7 D-glucose[endoplasmic reticulum] + KLMA_20471_OG_M1_G2M9 [endoplasmic reticulum]

617. KLMA_20471_OG_M1_ERNG_FLII_NG_Rot2p_complex ER Glycan trimming II
   7 H2O[endoplasmic reticulum] + KLMA_20471_OG_M1_G2M9 [endoplasmic reticulum] => 7 D-glucose[endoplasmic reticulum] + KLMA_20471_OG_M1_G1M9 [endoplasmic reticulum]

618. KLMA_20471_OG_M1_ERNG_FLIII_NG_Rot2p_complex ER Glycan trimming III
   7 H2O[endoplasmic reticulum] + KLMA_20471_OG_M1_G1M9 [endoplasmic reticulum] => 7 D-glucose[endoplasmic reticulum] + KLMA_20471_OG_M1_M9 [endoplasmic reticulum]

619. KLMA_20471_OG_M1_ERNG_FLIV_NG_Mns1p_complex ER demanosylation I
   7 H2O[endoplasmic reticulum] + KLMA_20471_OG_M1_M9 [endoplasmic reticulum] => 7 D-mannose [endoplasmic reticulum] + KLMA_20471_OG_M1_M8 [endoplasmic reticulum]

620. KLMA_20471_OG_M1_M8_COPII_TransM_ERGL1B_sec_Sec12p_Sar1p_Sec23p_Sec24p_Bet1p_Bos1p_complex Pre budding complex forming for soluble proteins
   H2O[endoplasmic reticulum] + GTP [endoplasmic reticulum] + KLMA_20471_OG_M1_M8 [endoplasmic reticulum] => H+[endoplasmic reticulum] + GDP [endoplasmic reticulum] + phosphate [endoplasmic reticulum] + KLMA_20471_OG_M1_M8_COP_coated [endoplasmic reticulum]

621. KLMA_20471_OG_M1_M8_COPII_common_ERGLA_Sec12p_Sar1p_Sec23p_Sec24p_Erv29p COPII formation
   KLMA_20471_OG_M1_M8_COP_coated [endoplasmic reticulum] => KLMA 20471 OG M1 M8 COP coated [cytoplasm]

622. KLMA_20471_OG_M1_M8_COPII_common_ERGLA_Ypt1p_Uso1p_bug1p_Bet3p_Bet5p_Trs20p_Trs23p_Trs31p_Trs33p COPII fusion
   H2O [cytoplasm] + GTP [cytoplasm] + KLMA 20471 OG M1 M8 COP coated [cytoplasm] => H+ [cytoplasm] + phosphate [cytoplasm] + GDP [cytoplasm] + KLMA 20471 OG M1 M8[Golgi] [Golgi]

623. KLMA 20471 OG M1 M9 ERAD misfold sec Kar2p complex
   26 H2O[endoplasmic reticulum] + 26 ATP [endoplasmic reticulum] + KLMA_20471_OG_M1_M9 [endoplasmic reticulum] => 26 H+[endoplasmic reticulum] + 26 phosphate [endoplasmic reticulum] + 26 ADP [endoplasmic reticulum] + KLMA_20471_OG_M1_M9_misf [endoplasmic reticulum]

624. KLMA_20485_ERNG_NG_OSTC_complex ER N-glycosylation
   Glucose(3)Mannose(9)GlucoseNAc(2)-PP-dolichol [endoplasmic reticulum] + KLMA_20485 [endoplasmic reticulum] => dolichyl phosphate[endoplasmic reticulum] + KLMA_20485_G3M9 [endoplasmic reticulum]

625. KLMA_20485_ERNG_FLI_NG_Cwh41p_complex ER Glycan trimming I
   H2O[endoplasmic reticulum] + KLMA_20485_G3M9 [endoplasmic reticulum] => D-glucose[endoplasmic reticulum] + KLMA_20485_G2M9 [endoplasmic reticulum]

626. KLMA_20485_ERNG_FLII_NG_Rot2p_complex ER Glycan trimming II
   H2O[endoplasmic reticulum] + KLMA_20485_G2M9 [endoplasmic reticulum] => D-glucose[endoplasmic reticulum] + KLMA_20485_G1M9 [endoplasmic reticulum]

627. KLMA_20485_ERNG_FLIII_NG_Rot2p_complex ER Glycan trimming III
   H2O[endoplasmic reticulum] + KLMA_20485_G1M9 [endoplasmic reticulum] => D-glucose[endoplasmic reticulum] + KLMA_20485_M9 [endoplasmic reticulum]

628. KLMA_20485_ERNG_FLIV_NG_Mns1p_complex ER demanosylation I
   H2O[endoplasmic reticulum] + KLMA_20485_M9 [endoplasmic reticulum] => D-mannose [endoplasmic reticulum] + KLMA_20485_M8 [endoplasmic reticulum]

629. KLMA_20485_M8_s_COPII_normal_ERGL1A_sec_Sec12p_Sar1p_Sec23p_Sec24p_Erv29p_Bet1p_Bos1p_complex Pre budding complex forming for soluble proteins
   H2O[endoplasmic reticulum] + GTP [endoplasmic reticulum] + KLMA_20485_M8 [endoplasmic reticulum] => H+[endoplasmic reticulum] + GDP [endoplasmic reticulum] + phosphate [endoplasmic reticulum] + KLMA_20485_M8_COP_coated [endoplasmic reticulum]

630. KLMA_20485_M8_COPII_common_ERGLA_Sec12p_Sar1p_Sec23p_Sec24p_Erv29p COPII formation
   KLMA_20485_M8_COP_coated [endoplasmic reticulum] => KLMA 20485 M8 COP coated [cytoplasm]

631. KLMA_20485_M8_COPII_common_ERGLA_Ypt1p_Uso1p_bug1p_Bet3p_Bet5p_Trs20p_Trs23p_Trs31p_Trs33p COPII fusion
   H2O [cytoplasm] + GTP [cytoplasm] + KLMA 20485 M8 COP coated [cytoplasm] => H+ [cytoplasm] + phosphate [cytoplasm] + GDP [cytoplasm] + KLMA 20485 M8[Golgi] [Golgi]

632. KLMA 20485 M9 ERAD misfold sec Kar2p complex
   7 H2O[endoplasmic reticulum] + 7 ATP [endoplasmic reticulum] + KLMA_20485_M9 [endoplasmic reticulum] => 7 H+[endoplasmic reticulum] + 7 phosphate [endoplasmic reticulum] + 7 ADP [endoplasmic reticulum] + KLMA_20485_M9_misf [endoplasmic reticulum]

633. KLMA 10216 OG M1 cycle accumulation sec acc kar2p complex
   140 H2O[endoplasmic reticulum] + 140 ATP [endoplasmic reticulum] + KLMA_10216_OG_M1_misf2 [endoplasmic reticulum] => 140 H+[endoplasmic reticulum] + 140 phosphate [endoplasmic reticulum] + 140 ADP [endoplasmic reticulum] + KLMA_10216_OG_M1_misfolding_acc [endoplasmic reticulum]

634. KLMA_10216_OG_M1_s_COPII_normal_ERGL1A_sec_Sec12p_Sar1p_Sec23p_Sec24p_Erv29p_Bet1p_Bos1p_complex Pre budding complex forming for soluble proteins
   H2O[endoplasmic reticulum] + GTP [endoplasmic reticulum] + KLMA_10216_OG_M1 [endoplasmic reticulum] => H+[endoplasmic reticulum] + GDP [endoplasmic reticulum] + phosphate [endoplasmic reticulum] + KLMA_10216_OG_M1_COP_coated [endoplasmic reticulum]

635. KLMA_10216_OG_M1_COPII_common_ERGLA_Sec12p_Sar1p_Sec23p_Sec24p_Erv29p COPII formation
   KLMA_10216_OG_M1_COP_coated [endoplasmic reticulum] => KLMA 10216 OG M1 COP coated [cytoplasm]

636. KLMA_10216_OG_M1_COPII_common_ERGLA_Ypt1p_Uso1p_bug1p_Bet3p_Bet5p_Trs20p_Trs23p_Trs31p_Trs33p COPII fusion
   H2O [cytoplasm] + GTP [cytoplasm] + KLMA 10216 OG M1 COP coated [cytoplasm] => H+ [cytoplasm] + phosphate [cytoplasm] + GDP [cytoplasm] + KLMA 10216 OG M1[Golgi] [Golgi]

637. KLMA_10231_OG_M1_M9_ER demanosylation_s_ERAD3A_sec_Mns1p_complex
   4 H2O[endoplasmic reticulum] + KLMA_10231_OG_M1_M9_misf_G1 [endoplasmic reticulum] => 4 D-mannose [endoplasmic reticulum] + KLMA_10231_OG_M1_M9_misf_G2 [endoplasmic reticulum]

638. KLMA_10231_OG_M1_M9_ERNG_FL_NG_Htm1p_Pdi1P complex ER demanosylation
   4 H2O[endoplasmic reticulum] + KLMA_10231_OG_M1_M9_misf_G2 [endoplasmic reticulum] => 4 D-mannose [endoplasmic reticulum] + KLMA_10231_OG_M1_M9_misf_G3 [endoplasmic reticulum]

639. KLMA 10231 OG M1 M9 cycle accumulation sec acc kar2p complex
   150 H2O[endoplasmic reticulum] + 150 ATP [endoplasmic reticulum] + KLMA_10231_OG_M1_M9_misf2 [endoplasmic reticulum] => 150 H+[endoplasmic reticulum] + 150 phosphate [endoplasmic reticulum] + 150 ADP [endoplasmic reticulum] + KLMA_10231_OG_M1_M9_misfolding_acc [endoplasmic reticulum]

640. KLMA_10234_M9_ER demanosylation_s_ERAD3A_sec_Mns1p_complex
   H2O[endoplasmic reticulum] + KLMA_10234_M9_misf_G1 [endoplasmic reticulum] => D-mannose [endoplasmic reticulum] + KLMA_10234_M9_misf_G2 [endoplasmic reticulum]

641. KLMA_10234_M9_ERNG_FL_NG_Htm1p_Pdi1P complex ER demanosylation
   H2O[endoplasmic reticulum] + KLMA_10234_M9_misf_G2 [endoplasmic reticulum] => D-mannose [endoplasmic reticulum] + KLMA_10234_M9_misf_G3 [endoplasmic reticulum]

642. KLMA 10234 M9 cycle accumulation sec acc kar2p complex
   110 H2O[endoplasmic reticulum] + 110 ATP [endoplasmic reticulum] + KLMA_10234_M9_misf2 [endoplasmic reticulum] => 110 H+[endoplasmic reticulum] + 110 phosphate [endoplasmic reticulum] + 110 ADP [endoplasmic reticulum] + KLMA_10234_M9_misfolding_acc [endoplasmic reticulum]

643. KLMA 10244 ERAD misfold sec Kar2p complex
   12 H2O[endoplasmic reticulum] + 12 ATP [endoplasmic reticulum] + KLMA_10244 [endoplasmic reticulum] => 12 H+[endoplasmic reticulum] + 12 phosphate [endoplasmic reticulum] + 12 ADP [endoplasmic reticulum] + KLMA_10244_misf [endoplasmic reticulum]

644. KLMA 10244 cycle accumulation sec acc kar2p complex
   120 H2O[endoplasmic reticulum] + 120 ATP [endoplasmic reticulum] + KLMA_10244_misf2 [endoplasmic reticulum] => 120 H+[endoplasmic reticulum] + 120 phosphate [endoplasmic reticulum] + 120 ADP [endoplasmic reticulum] + KLMA_10244_misfolding_acc [endoplasmic reticulum]

645. KLMA_10244_COPII_TransM_ERGL1B_sec_Sec12p_Sar1p_Sec23p_Sec24p_Bet1p_Bos1p_complex Pre budding complex forming for soluble proteins
   H2O[endoplasmic reticulum] + GTP [endoplasmic reticulum] + KLMA_10244 [endoplasmic reticulum] => H+[endoplasmic reticulum] + GDP [endoplasmic reticulum] + phosphate [endoplasmic reticulum] + KLMA_10244_COP_coated [endoplasmic reticulum]

646. KLMA_10244_COPII_common_ERGLA_Sec12p_Sar1p_Sec23p_Sec24p_Erv29p COPII formation
   KLMA_10244_COP_coated [endoplasmic reticulum] => KLMA 10244 COP coated [cytoplasm]

647. KLMA_10244_COPII_common_ERGLA_Ypt1p_Uso1p_bug1p_Bet3p_Bet5p_Trs20p_Trs23p_Trs31p_Trs33p COPII fusion
   H2O [cytoplasm] + GTP [cytoplasm] + KLMA 10244 COP coated [cytoplasm] => H+ [cytoplasm] + phosphate [cytoplasm] + GDP [cytoplasm] + KLMA_10244[Golgi] [Golgi]

648. KLMA_10257_M9_ER demanosylation_s_ERAD3A_sec_Mns1p_complex
   2 H2O[endoplasmic reticulum] + KLMA_10257_M9_misf_G1 [endoplasmic reticulum] => 2 D-mannose [endoplasmic reticulum] + KLMA_10257_M9_misf_G2 [endoplasmic reticulum]

649. KLMA_10257_M9_ERNG_FL_NG_Htm1p_Pdi1P complex ER demanosylation
   2 H2O[endoplasmic reticulum] + KLMA_10257_M9_misf_G2 [endoplasmic reticulum] => 2 D-mannose [endoplasmic reticulum] + KLMA_10257_M9_misf_G3 [endoplasmic reticulum]

650. KLMA 10257 M9 cycle accumulation sec acc kar2p complex
   130 H2O[endoplasmic reticulum] + 130 ATP [endoplasmic reticulum] + KLMA_10257_M9_misf2 [endoplasmic reticulum] => 130 H+[endoplasmic reticulum] + 130 phosphate [endoplasmic reticulum] + 130 ADP [endoplasmic reticulum] + KLMA_10257_M9_misfolding_acc [endoplasmic reticulum]

651. KLMA_10260_GPI_removal of the unsaturated acyl chain at the sn-2 position of diacylglycerol to form lyso-GPI_Per1p
   H2O[endoplasmic reticulum] + KLMA_10260_GPI_G2 [endoplasmic reticulum] => oleate [endoplasmic reticulum] + KLMA_10260_GPI_G3 [endoplasmic reticulum]

652. KLMA_10260_GPI_C26 saturated acyl chain is transferred to the sn-2 position_Gup1p
   hexacosanoyl-CoA [endoplasmic reticulum] + KLMA_10260_GPI_G3 [endoplasmic reticulum] => H+[endoplasmic reticulum] + coenzyme A[endoplasmic reticulum] + KLMA_10260_GPI_G4 [endoplasmic reticulum]

653. KLMA_10260_GPI_the lipid moiety is further changed to ceramide consisting of PHS with a hydroxy-C26 fatty acid_Cwh43p_Gpi7p_Mcd4p_complex
   ceramide-3(C26) [endoplasmic reticulum] + KLMA_10260_GPI_G4 [endoplasmic reticulum] => 1,2-diacyl-sn-glycerol[endoplasmic reticulum] + KLMA_10260_GPI_G5 [endoplasmic reticulum]

654. KLMA_10260_GPI_removes a PEtN on the second mannose_Ted1p
   H2O[endoplasmic reticulum] + KLMA_10260_GPI_G5 [endoplasmic reticulum] => O-phosphoethanolamine [endoplasmic reticulum] + KLMA_10260_GPI_G6 [endoplasmic reticulum]

655. O-phosphoethanolamine transporting out er
   O-phosphoethanolamine [endoplasmic reticulum] => O-phosphoethanolamine [cytoplasm]

656. DAG(16:0,26:0) transport
   1,2-diacyl-sn-glycerol[endoplasmic reticulum] => 1,2-diacyl-sn-glycerol [lipid particle]

657. transport 1,2-diacyl-sn-glycerol[c]to[er]
   1,2-diacyl-sn-glycerol [cytoplasm] <=> 1,2-diacyl-sn-glycerol[endoplasmic reticulum]

658. transport 1,2-diacyl-sn-glycerol[er]to[erm]
   1,2-diacyl-sn-glycerol[endoplasmic reticulum] <=> 1,2-diacyl-sn-glycerol [endoplasmic reticulum membrane]

659. KLMA_10260_GPI_G6_M9_ER demanosylation_s_ERAD3A_sec_Mns1p_complex
   14 H2O[endoplasmic reticulum] + KLMA_10260_GPI_G6_M9_misf_G1 [endoplasmic reticulum] => 14 D-mannose [endoplasmic reticulum] + KLMA_10260_GPI_G6_M9_misf_G2 [endoplasmic reticulum]

660. KLMA_10260_GPI_G6_M9_ERNG_FL_NG_Htm1p_Pdi1P complex ER demanosylation
   14 H2O[endoplasmic reticulum] + KLMA_10260_GPI_G6_M9_misf_G2 [endoplasmic reticulum] => 14 D-mannose [endoplasmic reticulum] + KLMA_10260_GPI_G6_M9_misf_G3 [endoplasmic reticulum]

661. KLMA 10260 GPI G6 M9 GPImisfoldII
   H2O[endoplasmic reticulum] + KLMA_10260_GPI_G6_M9_misf_G3 [endoplasmic reticulum] => 6-O-2-O-alpha-D-mannosyl-(1-2)-{alpha-D-mannosyl-2-O-((2-aminoethyl)phosphoryl)-(1-2)-alpha-D-mannosyl-(1-6)-2-O-((2-aminoethyl)phosphoryl)-alpha-D-mannosyl-(1-4)-alpha-D-glucosaminyl}-O-inositol-P-ceramide C (C26) [endoplasmic reticulum] + KLMA_10260_GPI_G6_M9_misf_G4 [endoplasmic reticulum]

662. KLMA_10689_GPI_GPI transfer using sugar and lipid dispatched from misfolded GPI protein_GPIR_complex
   6-O-2-O-alpha-D-mannosyl-(1-2)-{alpha-D-mannosyl-2-O-((2-aminoethyl)phosphoryl)-(1-2)-alpha-D-mannosyl-(1-6)-2-O-((2-aminoethyl)phosphoryl)-alpha-D-mannosyl-(1-4)-alpha-D-glucosaminyl}-O-inositol-P-ceramide C (C26) [endoplasmic reticulum] + KLMA_10689 [endoplasmic reticulum] => H2O[endoplasmic reticulum] + KLMA_10689_GPI_G6 [endoplasmic reticulum]

663. KLMA 10260 GPI G6 M9 cycle accumulation sec acc kar2p complex
   160 H2O[endoplasmic reticulum] + 160 ATP [endoplasmic reticulum] + KLMA_10260_GPI_G6_M9_misf2 [endoplasmic reticulum] => 160 H+[endoplasmic reticulum] + 160 phosphate [endoplasmic reticulum] + 160 ADP [endoplasmic reticulum] + KLMA_10260_GPI_G6_M9_misfolding_acc [endoplasmic reticulum]

664. KLMA_10289_OG_M1_M9_ER demanosylation_s_ERAD3A_sec_Mns1p_complex
   6 H2O[endoplasmic reticulum] + KLMA_10289_OG_M1_M9_misf_G1 [endoplasmic reticulum] => 6 D-mannose [endoplasmic reticulum] + KLMA_10289_OG_M1_M9_misf_G2 [endoplasmic reticulum]

665. KLMA_10289_OG_M1_M9_ERNG_FL_NG_Htm1p_Pdi1P complex ER demanosylation
   6 H2O[endoplasmic reticulum] + KLMA_10289_OG_M1_M9_misf_G2 [endoplasmic reticulum] => 6 D-mannose [endoplasmic reticulum] + KLMA_10289_OG_M1_M9_misf_G3 [endoplasmic reticulum]

666. KLMA 10289 OG M1 M9 cycle accumulation sec acc kar2p complex
   130 H2O[endoplasmic reticulum] + 130 ATP [endoplasmic reticulum] + KLMA_10289_OG_M1_M9_misf2 [endoplasmic reticulum] => 130 H+[endoplasmic reticulum] + 130 phosphate [endoplasmic reticulum] + 130 ADP [endoplasmic reticulum] + KLMA_10289_OG_M1_M9_misfolding_acc [endoplasmic reticulum]

667. KLMA_10295_M9_ER demanosylation_s_ERAD3A_sec_Mns1p_complex
   2 H2O[endoplasmic reticulum] + KLMA_10295_M9_misf_G1 [endoplasmic reticulum] => 2 D-mannose [endoplasmic reticulum] + KLMA_10295_M9_misf_G2 [endoplasmic reticulum]

668. KLMA_10295_M9_ERNG_FL_NG_Htm1p_Pdi1P complex ER demanosylation
   2 H2O[endoplasmic reticulum] + KLMA_10295_M9_misf_G2 [endoplasmic reticulum] => 2 D-mannose [endoplasmic reticulum] + KLMA_10295_M9_misf_G3 [endoplasmic reticulum]

669. KLMA 10295 M9 cycle accumulation sec acc kar2p complex
   120 H2O[endoplasmic reticulum] + 120 ATP [endoplasmic reticulum] + KLMA_10295_M9_misf2 [endoplasmic reticulum] => 120 H+[endoplasmic reticulum] + 120 phosphate [endoplasmic reticulum] + 120 ADP [endoplasmic reticulum] + KLMA_10295_M9_misfolding_acc [endoplasmic reticulum]

670. KLMA_10298_OG_M1_M9_ER demanosylation_s_ERAD3A_sec_Mns1p_complex
   H2O[endoplasmic reticulum] + KLMA_10298_OG_M1_M9_misf_G1 [endoplasmic reticulum] => D-mannose [endoplasmic reticulum] + KLMA_10298_OG_M1_M9_misf_G2 [endoplasmic reticulum]

671. KLMA_10298_OG_M1_M9_ERNG_FL_NG_Htm1p_Pdi1P complex ER demanosylation
   H2O[endoplasmic reticulum] + KLMA_10298_OG_M1_M9_misf_G2 [endoplasmic reticulum] => D-mannose [endoplasmic reticulum] + KLMA_10298_OG_M1_M9_misf_G3 [endoplasmic reticulum]

672. KLMA 10298 OG M1 M9 cycle accumulation sec acc kar2p complex
   130 H2O[endoplasmic reticulum] + 130 ATP [endoplasmic reticulum] + KLMA_10298_OG_M1_M9_misf2 [endoplasmic reticulum] => 130 H+[endoplasmic reticulum] + 130 phosphate [endoplasmic reticulum] + 130 ADP [endoplasmic reticulum] + KLMA_10298_OG_M1_M9_misfolding_acc [endoplasmic reticulum]

673. KLMA_10311_OG_M1_M9_ER demanosylation_s_ERAD3A_sec_Mns1p_complex
   H2O[endoplasmic reticulum] + KLMA_10311_OG_M1_M9_misf_G1 [endoplasmic reticulum] => D-mannose [endoplasmic reticulum] + KLMA_10311_OG_M1_M9_misf_G2 [endoplasmic reticulum]

674. KLMA_10311_OG_M1_M9_ERNG_FL_NG_Htm1p_Pdi1P complex ER demanosylation
   H2O[endoplasmic reticulum] + KLMA_10311_OG_M1_M9_misf_G2 [endoplasmic reticulum] => D-mannose [endoplasmic reticulum] + KLMA_10311_OG_M1_M9_misf_G3 [endoplasmic reticulum]

675. KLMA 10311 OG M1 M9 cycle accumulation sec acc kar2p complex
   130 H2O[endoplasmic reticulum] + 130 ATP [endoplasmic reticulum] + KLMA_10311_OG_M1_M9_misf2 [endoplasmic reticulum] => 130 H+[endoplasmic reticulum] + 130 phosphate [endoplasmic reticulum] + 130 ADP [endoplasmic reticulum] + KLMA_10311_OG_M1_M9_misfolding_acc [endoplasmic reticulum]

676. KLMA 10342 ERAD misfold sec Kar2p complex
   10 H2O[endoplasmic reticulum] + 10 ATP [endoplasmic reticulum] + KLMA_10342 [endoplasmic reticulum] => 10 H+[endoplasmic reticulum] + 10 phosphate [endoplasmic reticulum] + 10 ADP [endoplasmic reticulum] + KLMA_10342_misf [endoplasmic reticulum]

677. KLMA 10342 cycle accumulation sec acc kar2p complex
   100 H2O[endoplasmic reticulum] + 100 ATP [endoplasmic reticulum] + KLMA_10342_misf2 [endoplasmic reticulum] => 100 H+[endoplasmic reticulum] + 100 phosphate [endoplasmic reticulum] + 100 ADP [endoplasmic reticulum] + KLMA_10342_misfolding_acc [endoplasmic reticulum]

678. KLMA_10342_COPII_TransM_ERGL1B_sec_Sec12p_Sar1p_Sec23p_Sec24p_Bet1p_Bos1p_complex Pre budding complex forming for soluble proteins
   H2O[endoplasmic reticulum] + GTP [endoplasmic reticulum] + KLMA_10342 [endoplasmic reticulum] => H+[endoplasmic reticulum] + GDP [endoplasmic reticulum] + phosphate [endoplasmic reticulum] + KLMA_10342_COP_coated [endoplasmic reticulum]

679. KLMA_10342_COPII_common_ERGLA_Sec12p_Sar1p_Sec23p_Sec24p_Erv29p COPII formation
   KLMA_10342_COP_coated [endoplasmic reticulum] => KLMA 10342 COP coated [cytoplasm]

680. KLMA_10342_COPII_common_ERGLA_Ypt1p_Uso1p_bug1p_Bet3p_Bet5p_Trs20p_Trs23p_Trs31p_Trs33p COPII fusion
   H2O [cytoplasm] + GTP [cytoplasm] + KLMA 10342 COP coated [cytoplasm] => H+ [cytoplasm] + phosphate [cytoplasm] + GDP [cytoplasm] + KLMA_10342[Golgi] [Golgi]

681. KLMA_10350_M9_ER demanosylation_s_ERAD3A_sec_Mns1p_complex
   3 H2O[endoplasmic reticulum] + KLMA_10350_M9_misf_G1 [endoplasmic reticulum] => 3 D-mannose [endoplasmic reticulum] + KLMA_10350_M9_misf_G2 [endoplasmic reticulum]

682. KLMA_10350_M9_ERNG_FL_NG_Htm1p_Pdi1P complex ER demanosylation
   3 H2O[endoplasmic reticulum] + KLMA_10350_M9_misf_G2 [endoplasmic reticulum] => 3 D-mannose [endoplasmic reticulum] + KLMA_10350_M9_misf_G3 [endoplasmic reticulum]

683. KLMA 10350 M9 cycle accumulation sec acc kar2p complex
   110 H2O[endoplasmic reticulum] + 110 ATP [endoplasmic reticulum] + KLMA_10350_M9_misf2 [endoplasmic reticulum] => 110 H+[endoplasmic reticulum] + 110 phosphate [endoplasmic reticulum] + 110 ADP [endoplasmic reticulum] + KLMA_10350_M9_misfolding_acc [endoplasmic reticulum]

684. KLMA 10353 ERAD misfold sec Kar2p complex
   4 H2O[endoplasmic reticulum] + 4 ATP [endoplasmic reticulum] + KLMA_10353 [endoplasmic reticulum] => 4 H+[endoplasmic reticulum] + 4 phosphate [endoplasmic reticulum] + 4 ADP [endoplasmic reticulum] + KLMA_10353_misf [endoplasmic reticulum]

685. KLMA 10353 cycle accumulation sec acc kar2p complex
   40 H2O[endoplasmic reticulum] + 40 ATP [endoplasmic reticulum] + KLMA_10353_misf2 [endoplasmic reticulum] => 40 H+[endoplasmic reticulum] + 40 phosphate [endoplasmic reticulum] + 40 ADP [endoplasmic reticulum] + KLMA_10353_misfolding_acc [endoplasmic reticulum]

686. KLMA_10353_COPII_TransM_ERGL1B_sec_Sec12p_Sar1p_Sec23p_Sec24p_Bet1p_Bos1p_complex Pre budding complex forming for soluble proteins
   H2O[endoplasmic reticulum] + GTP [endoplasmic reticulum] + KLMA_10353 [endoplasmic reticulum] => H+[endoplasmic reticulum] + GDP [endoplasmic reticulum] + phosphate [endoplasmic reticulum] + KLMA_10353_COP_coated [endoplasmic reticulum]

687. KLMA_10353_COPII_common_ERGLA_Sec12p_Sar1p_Sec23p_Sec24p_Erv29p COPII formation
   KLMA_10353_COP_coated [endoplasmic reticulum] => KLMA 10353 COP coated [cytoplasm]

688. KLMA_10353_COPII_common_ERGLA_Ypt1p_Uso1p_bug1p_Bet3p_Bet5p_Trs20p_Trs23p_Trs31p_Trs33p COPII fusion
   H2O [cytoplasm] + GTP [cytoplasm] + KLMA 10353 COP coated [cytoplasm] => H+ [cytoplasm] + phosphate [cytoplasm] + GDP [cytoplasm] + KLMA_10353[Golgi] [Golgi]

689. KLMA_10370_OG_M1_M9_ER demanosylation_s_ERAD3A_sec_Mns1p_complex
   2 H2O[endoplasmic reticulum] + KLMA_10370_OG_M1_M9_misf_G1 [endoplasmic reticulum] => 2 D-mannose [endoplasmic reticulum] + KLMA_10370_OG_M1_M9_misf_G2 [endoplasmic reticulum]

690. KLMA_10370_OG_M1_M9_ERNG_FL_NG_Htm1p_Pdi1P complex ER demanosylation
   2 H2O[endoplasmic reticulum] + KLMA_10370_OG_M1_M9_misf_G2 [endoplasmic reticulum] => 2 D-mannose [endoplasmic reticulum] + KLMA_10370_OG_M1_M9_misf_G3 [endoplasmic reticulum]

691. KLMA 10370 OG M1 M9 cycle accumulation sec acc kar2p complex
   110 H2O[endoplasmic reticulum] + 110 ATP [endoplasmic reticulum] + KLMA_10370_OG_M1_M9_misf2 [endoplasmic reticulum] => 110 H+[endoplasmic reticulum] + 110 phosphate [endoplasmic reticulum] + 110 ADP [endoplasmic reticulum] + KLMA_10370_OG_M1_M9_misfolding_acc [endoplasmic reticulum]

692. KLMA 10386 ERAD misfold sec Kar2p complex
   14 H2O[endoplasmic reticulum] + 14 ATP [endoplasmic reticulum] + KLMA_10386 [endoplasmic reticulum] => 14 H+[endoplasmic reticulum] + 14 phosphate [endoplasmic reticulum] + 14 ADP [endoplasmic reticulum] + KLMA_10386_misf [endoplasmic reticulum]

693. KLMA 10386 cycle accumulation sec acc kar2p complex
   140 H2O[endoplasmic reticulum] + 140 ATP [endoplasmic reticulum] + KLMA_10386_misf2 [endoplasmic reticulum] => 140 H+[endoplasmic reticulum] + 140 phosphate [endoplasmic reticulum] + 140 ADP [endoplasmic reticulum] + KLMA_10386_misfolding_acc [endoplasmic reticulum]

694. KLMA_10386_COPII_TransM_ERGL1B_sec_Sec12p_Sar1p_Sec23p_Sec24p_Bet1p_Bos1p_complex Pre budding complex forming for soluble proteins
   H2O[endoplasmic reticulum] + GTP [endoplasmic reticulum] + KLMA_10386 [endoplasmic reticulum] => H+[endoplasmic reticulum] + GDP [endoplasmic reticulum] + phosphate [endoplasmic reticulum] + KLMA_10386_COP_coated [endoplasmic reticulum]

695. KLMA_10386_COPII_common_ERGLA_Sec12p_Sar1p_Sec23p_Sec24p_Erv29p COPII formation
   KLMA_10386_COP_coated [endoplasmic reticulum] => KLMA 10386 COP coated [cytoplasm]

696. KLMA_10386_COPII_common_ERGLA_Ypt1p_Uso1p_bug1p_Bet3p_Bet5p_Trs20p_Trs23p_Trs31p_Trs33p COPII fusion
   H2O [cytoplasm] + GTP [cytoplasm] + KLMA 10386 COP coated [cytoplasm] => H+ [cytoplasm] + phosphate [cytoplasm] + GDP [cytoplasm] + KLMA_10386[Golgi] [Golgi]

697. KLMA 10394 ERAD misfold sec Kar2p complex
   15 H2O[endoplasmic reticulum] + 15 ATP [endoplasmic reticulum] + KLMA_10394 [endoplasmic reticulum] => 15 H+[endoplasmic reticulum] + 15 phosphate [endoplasmic reticulum] + 15 ADP [endoplasmic reticulum] + KLMA_10394_misf [endoplasmic reticulum]

698. KLMA 10394 cycle accumulation sec acc kar2p complex
   150 H2O[endoplasmic reticulum] + 150 ATP [endoplasmic reticulum] + KLMA_10394_misf2 [endoplasmic reticulum] => 150 H+[endoplasmic reticulum] + 150 phosphate [endoplasmic reticulum] + 150 ADP [endoplasmic reticulum] + KLMA_10394_misfolding_acc [endoplasmic reticulum]

699. KLMA_10394_COPII_TransM_ERGL1B_sec_Sec12p_Sar1p_Sec23p_Sec24p_Bet1p_Bos1p_complex Pre budding complex forming for soluble proteins
   H2O[endoplasmic reticulum] + GTP [endoplasmic reticulum] + KLMA_10394 [endoplasmic reticulum] => H+[endoplasmic reticulum] + GDP [endoplasmic reticulum] + phosphate [endoplasmic reticulum] + KLMA_10394_COP_coated [endoplasmic reticulum]

700. KLMA_10394_COPII_common_ERGLA_Sec12p_Sar1p_Sec23p_Sec24p_Erv29p COPII formation
   KLMA_10394_COP_coated [endoplasmic reticulum] => KLMA 10394 COP coated [cytoplasm]

701. KLMA_10394_COPII_common_ERGLA_Ypt1p_Uso1p_bug1p_Bet3p_Bet5p_Trs20p_Trs23p_Trs31p_Trs33p COPII fusion
   H2O [cytoplasm] + GTP [cytoplasm] + KLMA 10394 COP coated [cytoplasm] => H+ [cytoplasm] + phosphate [cytoplasm] + GDP [cytoplasm] + KLMA_10394[Golgi] [Golgi]

702. KLMA 10402 ERAD misfold sec Kar2p complex
   19 H2O[endoplasmic reticulum] + 19 ATP [endoplasmic reticulum] + KLMA_10402 [endoplasmic reticulum] => 19 H+[endoplasmic reticulum] + 19 phosphate [endoplasmic reticulum] + 19 ADP [endoplasmic reticulum] + KLMA_10402_misf [endoplasmic reticulum]

703. KLMA 10402 cycle accumulation sec acc kar2p complex
   190 H2O[endoplasmic reticulum] + 190 ATP [endoplasmic reticulum] + KLMA_10402_misf2 [endoplasmic reticulum] => 190 H+[endoplasmic reticulum] + 190 phosphate [endoplasmic reticulum] + 190 ADP [endoplasmic reticulum] + KLMA_10402_misfolding_acc [endoplasmic reticulum]

704. KLMA_10402_COPII_TransM_ERGL1B_sec_Sec12p_Sar1p_Sec23p_Sec24p_Bet1p_Bos1p_complex Pre budding complex forming for soluble proteins
   H2O[endoplasmic reticulum] + GTP [endoplasmic reticulum] + KLMA_10402 [endoplasmic reticulum] => H+[endoplasmic reticulum] + GDP [endoplasmic reticulum] + phosphate [endoplasmic reticulum] + KLMA_10402_COP_coated [endoplasmic reticulum]

705. KLMA_10402_COPII_common_ERGLA_Sec12p_Sar1p_Sec23p_Sec24p_Erv29p COPII formation
   KLMA_10402_COP_coated [endoplasmic reticulum] => KLMA 10402 COP coated [cytoplasm]

706. KLMA_10402_COPII_common_ERGLA_Ypt1p_Uso1p_bug1p_Bet3p_Bet5p_Trs20p_Trs23p_Trs31p_Trs33p COPII fusion
   H2O [cytoplasm] + GTP [cytoplasm] + KLMA 10402 COP coated [cytoplasm] => H+ [cytoplasm] + phosphate [cytoplasm] + GDP [cytoplasm] + KLMA_10402[Golgi] [Golgi]

707. KLMA 10475 ERAD misfold sec Kar2p complex
   13 H2O[endoplasmic reticulum] + 13 ATP [endoplasmic reticulum] + KLMA_10475 [endoplasmic reticulum] => 13 H+[endoplasmic reticulum] + 13 phosphate [endoplasmic reticulum] + 13 ADP [endoplasmic reticulum] + KLMA_10475_misf [endoplasmic reticulum]

708. KLMA 10475 cycle accumulation sec acc kar2p complex
   130 H2O[endoplasmic reticulum] + 130 ATP [endoplasmic reticulum] + KLMA_10475_misf2 [endoplasmic reticulum] => 130 H+[endoplasmic reticulum] + 130 phosphate [endoplasmic reticulum] + 130 ADP [endoplasmic reticulum] + KLMA_10475_misfolding_acc [endoplasmic reticulum]

709. KLMA_10475_COPII_TransM_ERGL1B_sec_Sec12p_Sar1p_Sec23p_Sec24p_Bet1p_Bos1p_complex Pre budding complex forming for soluble proteins
   H2O[endoplasmic reticulum] + GTP [endoplasmic reticulum] + KLMA_10475 [endoplasmic reticulum] => H+[endoplasmic reticulum] + GDP [endoplasmic reticulum] + phosphate [endoplasmic reticulum] + KLMA_10475_COP_coated [endoplasmic reticulum]

710. KLMA_10475_COPII_common_ERGLA_Sec12p_Sar1p_Sec23p_Sec24p_Erv29p COPII formation
   KLMA_10475_COP_coated [endoplasmic reticulum] => KLMA 10475 COP coated [cytoplasm]

711. KLMA_10475_COPII_common_ERGLA_Ypt1p_Uso1p_bug1p_Bet3p_Bet5p_Trs20p_Trs23p_Trs31p_Trs33p COPII fusion
   H2O [cytoplasm] + GTP [cytoplasm] + KLMA 10475 COP coated [cytoplasm] => H+ [cytoplasm] + phosphate [cytoplasm] + GDP [cytoplasm] + KLMA_10475[Golgi] [Golgi]

712. KLMA_10498_M9_ER demanosylation_s_ERAD3A_sec_Mns1p_complex
   3 H2O[endoplasmic reticulum] + KLMA_10498_M9_misf_G1 [endoplasmic reticulum] => 3 D-mannose [endoplasmic reticulum] + KLMA_10498_M9_misf_G2 [endoplasmic reticulum]

713. KLMA_10498_M9_ERNG_FL_NG_Htm1p_Pdi1P complex ER demanosylation
   3 H2O[endoplasmic reticulum] + KLMA_10498_M9_misf_G2 [endoplasmic reticulum] => 3 D-mannose [endoplasmic reticulum] + KLMA_10498_M9_misf_G3 [endoplasmic reticulum]

714. KLMA 10498 M9 cycle accumulation sec acc kar2p complex
   140 H2O[endoplasmic reticulum] + 140 ATP [endoplasmic reticulum] + KLMA_10498_M9_misf2 [endoplasmic reticulum] => 140 H+[endoplasmic reticulum] + 140 phosphate [endoplasmic reticulum] + 140 ADP [endoplasmic reticulum] + KLMA_10498_M9_misfolding_acc [endoplasmic reticulum]

715. KLMA 10506 ERAD misfold sec Kar2p complex
   18 H2O[endoplasmic reticulum] + 18 ATP [endoplasmic reticulum] + KLMA_10506 [endoplasmic reticulum] => 18 H+[endoplasmic reticulum] + 18 phosphate [endoplasmic reticulum] + 18 ADP [endoplasmic reticulum] + KLMA_10506_misf [endoplasmic reticulum]

716. KLMA 10506 cycle accumulation sec acc kar2p complex
   180 H2O[endoplasmic reticulum] + 180 ATP [endoplasmic reticulum] + KLMA_10506_misf2 [endoplasmic reticulum] => 180 H+[endoplasmic reticulum] + 180 phosphate [endoplasmic reticulum] + 180 ADP [endoplasmic reticulum] + KLMA_10506_misfolding_acc [endoplasmic reticulum]

717. KLMA_10506_COPII_TransM_ERGL1B_sec_Sec12p_Sar1p_Sec23p_Sec24p_Bet1p_Bos1p_complex Pre budding complex forming for soluble proteins
   H2O[endoplasmic reticulum] + GTP [endoplasmic reticulum] + KLMA_10506 [endoplasmic reticulum] => H+[endoplasmic reticulum] + GDP [endoplasmic reticulum] + phosphate [endoplasmic reticulum] + KLMA_10506_COP_coated [endoplasmic reticulum]

718. KLMA_10506_COPII_common_ERGLA_Sec12p_Sar1p_Sec23p_Sec24p_Erv29p COPII formation
   KLMA_10506_COP_coated [endoplasmic reticulum] => KLMA 10506 COP coated [cytoplasm]

Subsystem: Transport